LPL_RA12 (Devlin-Moyer/macaw): Streptomycin biosynthesis
Organism: Lactiplantibacillus plantarum WCFS1
6 reactions and 9 genes.

reaction | equation | compartment | EC | gene rule | PMID
1D-myo-inositol 3-phosphate phosphohydrolase | H2O + 1D-myo-Inositol 3-phosphate <-> Orthophosphate + myo-Inositol | system | 3.1.3.25 | lp_2147 | -
myo-Inositol:NAD+ 2-oxidoreductase | NAD+ + myo-Inositol <-> NADH + H+ + 2,4,6/3,5-Pentahydroxycyclohexanone | system | 1.1.1.18 | lp_3605 or lp_3606 or lp_3608 or lp_3612 | -
dTTP:alpha-D-glucose-1-phosphate thymidylyltransferase | D-Glucose 1-phosphate + dTTP <-> Diphosphate + dTDP-glucose | system | 2.7.7.24 | lp_1186 | -
dTDPglucose 4,6-hydro-lyase | dTDP-glucose <-> H2O + dTDP-4-oxo-6-deoxy-D-glucose | system | 4.2.1.46 | lp_1189 | -
dTDP-4-dehydro-6-deoxy-alpha-D-glucose 3,5-epimerase; | dTDP-4-oxo-6-deoxy-D-glucose <-> dTDP-4-dehydro-beta-L-rhamnose | system | 5.1.3.13 | lp_1188 | -
dTDP-beta-L-rhamnose:NADP+ 4-oxidoreductase; | NADP+ + dTDP-L-rhamnose <-> NADPH + H+ + dTDP-4-dehydro-beta-L-rhamnose | system | 1.1.1.133 | lp_1190 | -

Genes: lp_3605, lp_3606, lp_3608, lp_3612, lp_2147, lp_1186, lp_1190, lp_1189, lp_1188